De Novo Triacylglycerol Biosynthesis TG(15:0/20:3(8Z,11Z,14Z)/22:6(4Z,7Z,10Z,13Z,16Z,19Z)) (SMP0032702, PW033602)

Organism: Homo sapiens
Category: Metabolic

Summary
A triglyceride (TG, triacylglycerol, TAG, or triacylglyceride) is an ester derived from glycerol and three fatty acids. Triglycerides are the main constituents of body fat in humans and other animals, as well as vegetable fat. They are also present in the blood to enable the bidirectional transference of adipose fat and blood glucose from the liver, and are a major component of human skin oils. (Wikipedia) De novo biosynthesis of triglycerides is also known as the phosphatidic acid pathway, and it is mainly associated with the liver and adipose tissue. All membrane-localized enzymes are coloured dark green in the image. First, dihydroxyacetone phosphate (or glycerone phosphate) from glycolysis is used by the cytosolic enzyme glycerol-3-phosphate dehydrogenase [NAD(+)] to synthesize sn-glycerol 3-phosphate. Second, the mitochondrial outer membrane enzyme glycerol-3-phosphate acyltransferase esterifies an acyl-group to the sn-1 position of sn-glycerol 3-phosphate to form 1-acyl-sn-glycerol 3-phosphate (lysophosphatidic acid or LPA). The next three steps are localized to the endoplasmic reticulum membrane. The enzyme 1-acyl-sn-glycerol-3-phosphate acyltransferase converts LPA into phosphatidic acid (1,2-diacyl-sn-glycerol 3-phosphate) by esterifying an acyl-group to the sn-2 position of the glycerol backbone. Next, magnesium-dependent phosphatidate phosphatase catalyzes the conversion of phosphatidic acid into diacylglycerol. Last, the enzyme diacylglycerol O-acyltransferase synthesizes triacylglycerol from diacylglycerol and a fatty acyl-CoA.

Reactions
1. NADH + Dihydroxyacetone phosphate + Hydrogen Ion => NAD + Glycerol 3-phosphate; catalyst: Glycerol-3-phosphate dehydrogenase [NAD(+)], cytoplasmic (GPD1)
2. Pentadecanoyl-CoA + Glycerol 3-phosphate => Coenzyme A + LPA(15:0/0:0); catalyst: Glycerol-3-phosphate acyltransferase 1, mitochondrial (GPAM)
3. Dihomo-gamma-Linolenoyl-CoA + LPA(15:0/0:0) => Coenzyme A + PA(15:0/20:3(8Z,11Z,14Z)); catalyst: 1-acyl-sn-glycerol-3-phosphate acyltransferase alpha (AGPAT1)
4. PA(15:0/20:3(8Z,11Z,14Z)) + Water => DG(15:0/20:3(8Z,11Z,14Z)/0:0) + Phosphate; catalyst: Phosphatidate phosphatase LPIN1 (LPIN1)
5. Docosahexaenoyl-CoA + DG(15:0/20:3(8Z,11Z,14Z)/0:0) => Coenzyme A + TG(15:0/20:3(8Z,11Z,14Z)/22:6(4Z,7Z,10Z,13Z,16Z,19Z)); catalyst: Diacylglycerol O-acyltransferase 1 (DGAT1)

Linked pathways
Glycolysis via Dihydroxyacetone phosphate

Proteins
Glycerol-3-phosphate acyltransferase 1, mitochondrial (GPAM, Q9HCL2); Glycerol-3-phosphate dehydrogenase [NAD(+)], cytoplasmic (GPD1, P21695); 1-acyl-sn-glycerol-3-phosphate acyltransferase alpha (AGPAT1, Q99943); Diacylglycerol O-acyltransferase 1 (DGAT1, O75907); Phosphatidate phosphatase LPIN1 (LPIN1, Q14693)

Metabolites
Coenzyme A; DG(15:0/20:3(8Z,11Z,14Z)/0:0); Dihomo-gamma-Linolenoyl-CoA; Dihydroxyacetone phosphate; Docosahexaenoyl-CoA; Glycerol 3-phosphate; Hydrogen Ion; LPA(15:0/0:0); NAD; NADH; PA(15:0/20:3(8Z,11Z,14Z)); Pentadecanoyl-CoA; Phosphate; TG(15:0/20:3(8Z,11Z,14Z)/22:6(4Z,7Z,10Z,13Z,16Z,19Z)); Water

References
PMID 18238778, PMID 21873652, PMID 16214399, PMID 8944226, PMID 24549054, PMID 7772607, PMID 14702039, PMID 17974005